Purine and Pyrimidine Biosynthesis in Saccharomyces cerevisiae S288C
Subsystem of L.1528 (cdanielmachado/yeast_36_strains), a genome-scale metabolic model of Saccharomyces cerevisiae S288C. It holds 29 reactions and 31 genes.
The model file names no subsystems; reactions are grouped by the subsystem or pathway that their identifiers have in BiGG, VMH, KEGG or MetaCyc, so a group may be only a fragment of its pathway.

reaction | equation | compartment | EC | gene rule | PMID
Aspartate carbamoyltransferase | L-Aspartate + Carbamoyl phosphate → N-Carbamoyl-L-aspartate + H+ + Phosphate | cytosol | 2.1.3.2 | URA2 | -
Dihydroorotase | (S)-Dihydroorotate + H2O ⇌ N-Carbamoyl-L-aspartate + H+ | cytosol | 3.5.2.3 | URA4 or URA2 | -
ATP adenylyltransferase | ADP + ATP + H+ → P1,P4-Bis(5'-adenosyl) tetraphosphate + Phosphate | cytosol | 2.7.7.53 | APA2 | -
ATP adenylyltransferase | ADP + GTP + H+ → P1 5 adenosyl P4 5 guanosyl tetraphosphate + Phosphate | cytosol | - | APA1 | -
ATP adenylyltransferase | GDP + GTP + H+ → P1,P4-Bis(5'-guanosyl) tetraphosphate + Phosphate | cytosol | 2.7.7.53 | APA1 | -
CTP synthase (glutamine) | ATP + L-Glutamine + H2O + UTP → ADP + CTP + L-Glutamate + 2 H+ + Phosphate | cytosol | 6.3.4.2 | URA7 or URA8 | -
Dihydoorotic acid  ubiquinone 6   irreversible | (S)-Dihydroorotate [cytosol] + Ubiquinone 6 [mitochondria] → Orotate [cytosol] + Ubiquinol 6 [mitochondria] | several | 1.3.3.1 | URA1 | -
Orotate phosphoribosyltransferase | Orotidine 5'-phosphate + Diphosphate ⇌ Orotate + 5-Phospho-alpha-D-ribose 1-diphosphate | cytosol | 2.4.2.10 | URA5 or URA10 | -
Glutamine phosphoribosyldiphosphate amidotransferase | L-Glutamine + H2O + 5-Phospho-alpha-D-ribose 1-diphosphate → L-Glutamate + Diphosphate + 5-Phospho-beta-D-ribosylamine | cytosol | 2.4.2.14 | ADE4 | -
Phosphoribosylglycinamide synthase | ATP + Glycine + 5-Phospho-beta-D-ribosylamine ⇌ ADP + N1-(5-Phospho-D-ribosyl)glycinamide + H+ + Phosphate | cytosol | 6.3.4.13 | ADE57 | -
Phosphoribosylglycinamide formyltransferase | 10-Formyltetrahydrofolate + N1-(5-Phospho-D-ribosyl)glycinamide → N2-Formyl-N1-(5-phospho-D-ribosyl)glycinamide + H+ + 5,6,7,8-Tetrahydrofolate | cytosol | 2.1.2.2 | ADE8 | -
Phosphoribosylformylglycinamidine synthase | ATP + N2-Formyl-N1-(5-phospho-D-ribosyl)glycinamide + L-Glutamine + H2O → ADP + 2-(Formamido)-N1-(5-phospho-D-ribosyl)acetamidine + L-Glutamate + H+ + Phosphate | cytosol | 6.3.5.3 | ADE6 | -
Phosphoribosylaminoimidazole synthase | ATP + 2-(Formamido)-N1-(5-phospho-D-ribosyl)acetamidine → ADP + 5-amino-1-(5-phospho-D-ribosyl)imidazole + 2 H+ + Phosphate | cytosol | 6.3.3.1 | ADE57 | -
Phosphoribosylaminoimidazolecarboxamide formyltransferase | 10-Formyltetrahydrofolate + 5-Amino-1-(5-Phospho-D-ribosyl)imidazole-4-carboxamide ⇌ 5-Formamido-1-(5-phospho-D-ribosyl)imidazole-4-carboxamide + 5,6,7,8-Tetrahydrofolate | cytosol | 2.1.2.3 | ADE16 or ADE17 | -
IMP cyclohydrolase | H2O + IMP ⇌ 5-Formamido-1-(5-phospho-D-ribosyl)imidazole-4-carboxamide | cytosol | 2.1.2.3, 3.5.4.10 | ADE16 or ADE17 | -
Dihydoorotic acid dehydrogenase  irreversible | (S)-Dihydroorotate + O2 → Hydrogen peroxide + Orotate | cytosol | 1.3.99.11 | URA1 | -
Orotidine-5'-phosphate decarboxylase | H+ + Orotidine 5'-phosphate → CO2 + UMP | cytosol | 4.1.1.23 | URA3 | -
3  5  cyclic nucleotide phosphodiesterase | 3 5 Cyclic dAMP + H2O → DAMP + H+ | cytosol | 3.1.4.17 | PDE2 | -
3  5  cyclic nucleotide phosphodiesterase | 3 5 Cyclic IMP + H2O → H+ + IMP | cytosol | - | PDE2 | -
Adenylosuccinate synthase | L-Aspartate + GTP + IMP → N6-(1,2-Dicarboxyethyl)-AMP + GDP + 2 H+ + Phosphate | cytosol | 6.3.4.4 | ADE12 | -
Adenylsuccinate lyase | N6-(1,2-Dicarboxyethyl)-AMP ⇌ AMP + Fumarate | cytosol | 4.3.2.2 | ADE13 | -
Adenylosuccinate lyase | (S)-2-[5-Amino-1-(5-phospho-D-ribosyl)imidazole-4-carboxamido]succinate ⇌ 5-Amino-1-(5-Phospho-D-ribosyl)imidazole-4-carboxamide + Fumarate | cytosol | 4.3.2.2 | ADE13 | -
Fumarate dependent DHORD | (S)-Dihydroorotate + Fumarate → Orotate + Succinate | cytosol | 1.3.98.1 | URA1 | -
IMP dehydrogenase | H2O + IMP + NAD+ → H+ + NADH + Xanthosine 5'-phosphate | cytosol | 1.1.1.205 | IMD4 or IMD3 or IMD2 or YAR075W or YAR073W | -
GMP synthase | ATP + L-Glutamine + H2O + Xanthosine 5'-phosphate → AMP + L-Glutamate + GMP + 2 H+ + Diphosphate | cytosol | 6.3.5.2 | GUA1 | -
Guanylate kinase  GMPdATP | DATP + GMP ⇌ DADP + GDP | cytosol | 2.7.4.8 | GUK1 | -
3  5  cyclic nucleotide phosphodiesterase | 3 5 Cyclic CMP + H2O → CMP + H+ | cytosol | - | PDE2 | -
Phosphoribosylaminoimidazolesuccinocarboxamide synthase | 5-amino-1-(5-phospho-D-ribosyl)imidazole-4-carboxylate + L-Aspartate + ATP ⇌ (S)-2-[5-Amino-1-(5-phospho-D-ribosyl)imidazole-4-carboxamido]succinate + ADP + H+ + Phosphate | cytosol | 6.3.2.6 | ADE1 | -
YUMP synthetase | Alpha-D-Ribose 5-phosphate + Uracil ⇌ H2O + Pseudouridine 5 phosphate | cytosol | - | PUS2 or DEG1 or PUS1 or PUS4 | -

Genes: ADE13, ADE12, ADE16, ADE17, URA2, APA2, APA1, URA7, URA8, URA1, URA4, ADE8, GUK1, ADE4, GUA1, IMD4, IMD3, IMD2, YAR075W, YAR073W, URA3, URA5, URA10, PDE2, ADE57, ADE1, ADE6, PUS2, DEG1, PUS1, PUS4